AGORA 1.03 Brevibacterium linens BL2: Citric acid cycle
Organism: Brevibacterium linens BL2
22 reactions and 29 genes.

1. Aconitase, EC 4.2.1.3
   Citrate ⇌ Isocitrate  (cytosol)
   Genes: 321955.3.peg.3214 or 321955.3.peg.732

2. aconitase (half-reaction B, Isocitrate hydro-lyase), EC 4.2.1.3
   cis-Aconitate + H2O ⇌ Isocitrate  (cytosol)
   Genes: (g.878.peg.2383 or g.878.peg.1504) and g.878.peg.2383

3. Isocitrate Dehydrogenase (NADP)
   Isocitrate + NADP+ → 2-Oxoglutarate + CO2 + NADPH  (cytosol)
   Genes: 321955.3.peg.2274

4. Isocitrate lyase, EC 4.1.3.1
   Isocitrate → glyoxylate + Succinate  (cytosol)
   Genes: 321955.3.peg.1443 or 321955.3.peg.2739 or 321955.3.peg.2740

5. succinate dehydrogenase, EC 1.3.5.1
   FAD + Succinate ⇌ FADH2 + Fumarate  (cytosol)
   Genes: g.878.peg.3485 or g.878.peg.3010 or (unknown gene and g.878.peg.3949 and (g.878.peg.2926 or g.878.peg.3185))

6. fumarate reductase
   Fumarate + Menaquinol 8 → Menaquinone 8 + Succinate  (cytosol)
   Genes: 321955.3.peg.1756 and 321955.3.peg.1757 and 321955.3.peg.1758 and 321955.3.peg.1759

7. Malate dehydrogenase (menaquinone 8 as acceptor)
   (S)-malate(2-) + Menaquinone 8 → Menaquinol 8 + Oxaloacetate  (cytosol)
   Genes: 321955.3.peg.1992

8. Malate Dehydrogenase, EC 1.1.1.299, 1.1.1.37
   (S)-malate(2-) + NAD+ ⇌ H+ + NADH + Oxaloacetate  (cytosol)
   Genes: 321955.3.peg.252

9. ITP oxaloacetate carboxy lyase adding ITP phosphoenolpyruvate forming, irreversible
   ITP(3-) + Oxaloacetate → CO2 + IDP(3-) + Phosphoenolpyruvate  (cytosol)
   Genes: g.878.peg.200

10. Oxaloacetate synthase, reversible
   Citrate + CoA + H+ ⇌ Acetyl-CoA + H2O + Oxaloacetate  (cytosol)
   Genes: 321955.3.peg.2873

11. succinate dehydrogenase (irreversible) (menaquinone8)
   Menaquinone 8 + Succinate → Fumarate + Menaquinol 8  (cytosol)
   Genes: 321955.3.peg.1756 and 321955.3.peg.1757 and 321955.3.peg.1758 and 321955.3.peg.1759 and 321955.3.peg.1793

12. fumarate reductase, EC 1.3.99.1
   2-Demethylmenaquinol 8 + Fumarate → 2-Demethylmenaquinone 8 + Succinate  (cytosol)
   Genes: 321955.3.peg.1756 and 321955.3.peg.1757 and 321955.3.peg.1758 and 321955.3.peg.1759

13. succinate dehydrogenase (irreversible)
   Ubiquinone-8 + Succinate → Fumarate + Ubiquinol-8  (cytosol)
   Genes: 321955.3.peg.1756 and 321955.3.peg.1757 and 321955.3.peg.1758 and 321955.3.peg.1759 and 321955.3.peg.1793

14. fumarate reductase
   Fumarate + Ubiquinol-8 → Ubiquinone-8 + Succinate  (cytosol)

15. succinyl-CoA synthetase (ADP-forming), EC 6.2.1.5
   ATP + CoA + Succinate ⇌ ADP + phosphate + Succinyl-CoA  (cytosol)
   Genes: 321955.3.peg.3491 or 321955.3.peg.3492

16. Fumarase, EC 4.2.1.2
   Fumarate + H2O ⇌ (S)-malate(2-)  (cytosol)
   Genes: 321955.3.peg.2369 or 321955.3.peg.431

17. (S)-Malate:FAD oxidoreductase, irreversible
   FAD + (S)-malate(2-) → FADH2 + Oxaloacetate  (cytosol)
   Genes: g.878.peg.692

18. Malate dehydrogenase (ubiquinone 8 as acceptor)
   (S)-malate(2-) + Ubiquinone-8 → Oxaloacetate + Ubiquinol-8  (cytosol)
   Genes: 321955.3.peg.1992

19. malic enzyme (NAD), EC 1.1.1.38, 1.1.1.39
   (S)-malate(2-) + NAD+ → CO2 + NADH + pyruvate  (cytosol)
   Genes: g.878.peg.2342

20. aconitase (half-reaction A, Citrate hydro-lyase), EC 4.2.1.3
   Citrate ⇌ cis-Aconitate + H2O  (cytosol)
   Genes: (g.878.peg.2383 or g.878.peg.1504) and g.878.peg.2383

21. Citrate Lyase, EC 4.1.3.6
   Citrate → acetate + Oxaloacetate  (cytosol)
   Genes: g.878.peg.785

22. succinate dehyrdogenase
   FADH2 + Ubiquinone-8 ⇌ FAD + Ubiquinol-8  (cytosol)
   Genes: ((g.878.peg.3185 or g.878.peg.2926) and g.878.peg.3949) or g.878.peg.3485 or g.878.peg.3010